RNA degradation - Halomonas sp. H5
KEGG pathway hphz03018
Organism: Halomonas sp. H5 (Prokaryotes > Bacteria > other Gammaproteobacteria > Halomonas)
Derived from the reference map by orthology, which does not show that the pathway is active here.
Only part of this genome's gene assignments is listed here.
Class: Genetic Information Processing > Folding, sorting and degradation

The correct processing, quality control and turnover of cellular RNA molecules are critical to many aspects in the expression of genetic information. In eukaryotes, two major pathways of mRNA decay exist and both pathways are initiated by poly(A) shortening of the mRNA. In the 5' to 3' pathway, this is followed by decapping which then permits the 5' to 3' exonucleolytic degradation of transcripts. In the 3' to 5' pathway, the exosome, a large multisubunit complex, plays a key role. The exosome exists in archaeal cells, too. In bacteria, endoribonuclease E, a key enzyme involved in RNA decay and processing, organizes a protein complex called degradosome. RNase E or R interacts with the phosphate-dependent exoribonuclease polynucleotide phosphorylase, DEAD-box helicases, and additional factors in the RNA-degrading complex.

Genes:
ppk1 (ACQ1W9_17135): polyphosphate kinase [K00937; EC 2.7.4.1]
pnp (ACQ1W9_01490): polyribonucleotide nucleotidyltransferase [K00962; EC 2.7.7.8]
rho (ACQ1W9_17175): transcription termination factor Rho [K03628]
dnaK (ACQ1W9_01330): molecular chaperone DnaK [K04043]
groL (ACQ1W9_08600): chaperonin GroEL [K04077; EC 5.6.1.7]
